Variovorax_CF313_pacbio.gbk_genome_proteins_newids (pranjan77/syncom_tests): Oxidative Phosphorylation
Organism: an organism or community that the file does not name
6 reactions and 28 genes.
The model file names no subsystems; reactions are grouped by the subsystem or pathway that their identifiers have in BiGG, VMH, KEGG or MetaCyc, so a group may be only a fragment of its pathway.

reaction | equation | compartment | EC | gene rule | PMID
ATPS4rpp: ATP synthase (four protons for one ATP) (periplasm) | ADP [cytosol] + 4 H+ [periplasm] + Phosphate [cytosol] ⇌ ATP [cytosol] + H2O [cytosol] + 3 H+ [cytosol] | several | 3.6.3.14 | (Variovorax_CF313_pacbio_PROKKA_00118 and Variovorax_CF313_pacbio_PROKKA_00119 and Variovorax_CF313_pacbio_PROKKA_00121 and Variovorax_CF313_pacbio_PROKKA_00122 and Variovorax_CF313_pacbio_PROKKA_00124 and Variovorax_CF313_pacbio_PROKKA_00126) or (Variovorax_CF313_pacbio_PROKKA_00119 and Variovorax_CF313_pacbio_PROKKA_00121 and Variovorax_CF313_pacbio_PROKKA_00122 and Variovorax_CF313_pacbio_PROKKA_00123 and Variovorax_CF313_pacbio_PROKKA_00125 and Variovorax_CF313_pacbio_PROKKA_00126) or (Variovorax_CF313_pacbio_PROKKA_00118 and Variovorax_CF313_pacbio_PROKKA_00119 and Variovorax_CF313_pacbio_PROKKA_00121 and Variovorax_CF313_pacbio_PROKKA_00122 and Variovorax_CF313_pacbio_PROKKA_00123 and Variovorax_CF313_pacbio_PROKKA_00124 and Variovorax_CF313_pacbio_PROKKA_00126) | -
CYTBD: Cytochrome oxidase bd (ubiquinol-8: 2 protons) | 2 H+ [cytosol] + 0.5 O2 [cytosol] + Ubiquinol-8 [cytosol] → H2O [cytosol] + 2 H+ [extracellular space] + Ubiquinone-8 [cytosol] | several | - | Variovorax_CF313_pacbio_PROKKA_02024 or Variovorax_CF313_pacbio_PROKKA_04838 or (Variovorax_CF313_pacbio_PROKKA_04173 and Variovorax_CF313_pacbio_PROKKA_04174 and Variovorax_CF313_pacbio_PROKKA_04838) | -
CYTBO3_4pp: Cytochrome oxidase bo3 (ubiquinol-8: 4 protons) (periplasm) | 4 H+ [cytosol] + 0.5 O2 [cytosol] + Ubiquinol-8 [cytosol] → H2O [cytosol] + 4 H+ [periplasm] + Ubiquinone-8 [cytosol] | several | - | (Variovorax_CF313_pacbio_PROKKA_04838 and Variovorax_CF313_pacbio_PROKKA_04839) or (Variovorax_CF313_pacbio_PROKKA_04837 and Variovorax_CF313_pacbio_PROKKA_04838 and Variovorax_CF313_pacbio_PROKKA_04839) or (Variovorax_CF313_pacbio_PROKKA_04837 and Variovorax_CF313_pacbio_PROKKA_04838 and Variovorax_CF313_pacbio_PROKKA_04839 and Variovorax_CF313_pacbio_PROKKA_04840) | -
HYD3pp: Hydrogenase (Demethylmenaquinone-8: 2 protons) (periplasm) | 2-Demethylmenaquinone 8 [cytosol] + Hydrogen [cytosol] + 2 H+ [cytosol] → 2-Demethylmenaquinol 8 [cytosol] + 2 H+ [periplasm] | several | 1.18.99.1 | Variovorax_CF313_pacbio_PROKKA_00165 | -
PPK: Polyphosphate kinase | ATP + Phosphate → ADP + Diphosphate | cytosol | - | Variovorax_CF313_pacbio_PROKKA_03045 or Variovorax_CF313_pacbio_PROKKA_03794 | -
TRDR: Thioredoxin reductase (NADPH) | H+ + NADPH + Oxidized thioredoxin → NADP+ + Reduced thioredoxin | cytosol | 1.6.4.5, 1.8.1.9 | Variovorax_CF313_pacbio_PROKKA_00386 or Variovorax_CF313_pacbio_PROKKA_00965 or Variovorax_CF313_pacbio_PROKKA_01954 or Variovorax_CF313_pacbio_PROKKA_03043 or Variovorax_CF313_pacbio_PROKKA_03137 or Variovorax_CF313_pacbio_PROKKA_04449 or Variovorax_CF313_pacbio_PROKKA_05558 or (Variovorax_CF313_pacbio_PROKKA_00107 and Variovorax_CF313_pacbio_PROKKA_01954) or (Variovorax_CF313_pacbio_PROKKA_01464 and Variovorax_CF313_pacbio_PROKKA_01954) or (Variovorax_CF313_pacbio_PROKKA_01954 and Variovorax_CF313_pacbio_PROKKA_03061) or (Variovorax_CF313_pacbio_PROKKA_01954 and Variovorax_CF313_pacbio_PROKKA_04449) | -